L-homocysteine biosynthesis in [Clostridium] innocuum
Subsystem of I46 (AGStecher/OMM12-Resource), a genome-scale metabolic model of [Clostridium] innocuum. It holds 3 reactions and 4 genes.

reaction | equation | compartment | EC | gene rule | PMID
O-acetyl-L-homoserine:methanethiol 3-amino-3-carboxypropyltransferase | MTTL + O-Acetyl-L-homoserine => H+ + L-Methionine + Acetate | cytosol | 2.5.1.49 | QQR25940_1 or QQR26021_1 | -
O-acetyl-L-homoserine:hydrogen sulfide S-(3-amino-3-carboxypropyl)transferase | O-Acetyl-L-homoserine + H2S => Acetate + Homocysteine | cytosol | 2.5.1.49 | QQR25940_1 or QQR26021_1 | -
O3-acetyl-L-serine:thiosulfate 2-amino-2-carboxyethyltransferase (reducing, L-cysteine-forming) | O-Acetyl-L-serine + H2S2O3 + trdrd => H+ + Acetate + L-Cysteine + Sulfite + trdox | cytosol | 2.5.1.49 | QQR25275_1 or QQR25909_1 or QQR25940_1 or QQR26021_1 | -